Brevundimonas-naejangsanensis (paromita98/RECONSTRUCTION-OF-GENOME-SCALE-METABOLIC-MODEL): hypotaurine degradation
Organism: Brevundimonas naejangsanensis
24 reactions and 5 genes.

1. 2,5-dioxopentanoate:NADP+ 5-oxidoreductase (rxn00196_c0), EC 1.2.1.26
   H2O + NADP + 2,5-Dioxopentanoate <-> 2 H+ + NADPH + 2-Oxoglutarate  (cytosol)
   Genes: NZ_CP032707_1_1326563_1327969 or NZ_CP032707_1_1634255_1632834 or NZ_CP032707_1_2027115_2025856

2. Acetaldehyde:NAD+ oxidoreductase (rxn00506_c0), EC 1.2.1.5
   H2O + NAD + Acetaldehyde -> 2 H+ + NADH + Acetate  (cytosol)
   Genes: NZ_CP032707_1_1326563_1327969 or NZ_CP032707_1_1634255_1632834 or NZ_CP032707_1_2027295_2025856

3. 3-aminopropanal:NAD+ oxidoreductase (rxn00653_c0), EC 1.2.1.5
   2 H+ + NADH + beta-Alanine <-> H2O + NAD + 3-Aminopropanal  (cytosol)
   Genes: NZ_CP032707_1_1326563_1327969 or NZ_CP032707_1_1634255_1632834 or NZ_CP032707_1_2027295_2025856

4. D-Glyceraldehyde:NAD+ oxidoreductase (rxn01286_c0), EC 1.2.1.3, 1.1.1.70
   H2O + NAD + D-Glyceraldehyde -> 2 H+ + NADH + Glycerate  (cytosol)
   Genes: NZ_CP032707_1_1326563_1327969 or NZ_CP032707_1_1634255_1632834 or NZ_CP032707_1_2027295_2025856

5. 4-Aminobutyraldehyde:NAD+ oxidoreductase (rxn01459_c0), EC 1.2.1.3, 1.1.1.70
   H2O + NADP + 4-Aminobutanal -> 2 H+ + NADPH + GABA  (cytosol)
   Genes: NZ_CP032707_1_1326563_1327969 or NZ_CP032707_1_1634255_1632834 or NZ_CP032707_1_2027295_2025856

6. 4-aminobutanal:NAD+ 1-oxidoreductase (rxn01851_c0), EC 1.2.1.3, 1.1.1.70
   H2O + NAD + 4-Aminobutanal -> 2 H+ + NADH + GABA  (cytosol)
   Genes: NZ_CP032707_1_1326563_1327969 or NZ_CP032707_1_1634255_1632834 or NZ_CP032707_1_2027295_2025856

7. Indole-3-acetaldehyde:NAD+ oxidoreductase (rxn01937_c0), EC 1.2.1.3, 1.1.1.70
   H2O + NAD + Indoleacetaldehyde <-> 2 H+ + NADH + Indoleacetate  (cytosol)
   Genes: NZ_CP032707_1_1326563_1327969 or NZ_CP032707_1_1634255_1632834 or NZ_CP032707_1_2027295_2025856

8. 2-Propyn-1-al:NAD+ oxidoreductase (rxn02106_c0), EC 1.2.1.3, 1.1.1.70
   H2O + NAD + 2-Propyn-1-al <-> 2 H+ + NADH + Propynoate  (cytosol)
   Genes: NZ_CP032707_1_1326563_1327969 or NZ_CP032707_1_1634255_1632834 or NZ_CP032707_1_2027295_2025856

9. D-Glucuronolactone:NAD+ oxidoreductase (rxn02122_c0), EC 1.2.1.3, 1.1.1.70
   2 H2O + NAD + Glucurone -> 3 H+ + NADH + D-Glucarate  (cytosol)
   Genes: NZ_CP032707_1_1326563_1327969 or NZ_CP032707_1_1634255_1632834 or NZ_CP032707_1_2027295_2025856

10. 4-Trimethylammoniobutanal:NAD+ 1-oxidoreductase (rxn02350_c0), EC 1.2.1.47
   H2O + NAD + 4-Trimethylammoniobutanal <-> 2 H+ + NADH + gamma-butyrobetaine  (cytosol)
   Genes: NZ_CP032707_1_1326563_1327969 or NZ_CP032707_1_1634273_1632831 or NZ_CP032707_1_2027115_2025856

11. 3,4-Dihydroxyphenylacetaldehyde:NAD+ oxidoreductase (rxn02364_c0), EC 1.2.1.29
   H2O + NAD + Protocatechuatealdehyde <-> 2 H+ + NADH + Homoprotocatechuate  (cytosol)
   Genes: NZ_CP032707_1_1326563_1327969 or NZ_CP032707_1_1634255_1632834 or NZ_CP032707_1_2027295_2025856

12. (S)-Methylmalonate semialdehyde:NAD+ oxidoreductase (rxn02729_c0), EC 1.2.1.3, 1.1.1.70
   H2O + NAD + 3-Oxo-2-methylpropanoate <-> 2 H+ + NADH + Methylmalonate  (cytosol)
   Genes: NZ_CP032707_1_1326563_1327969 or NZ_CP032707_1_1634255_1632834 or NZ_CP032707_1_2027295_2025856

13. Imidazole acetaldehyde:NAD+ oxidoreductase (rxn02853_c0), EC 1.2.1.3, 1.1.1.70
   H2O + NAD + Imidazole acetaldehyde <-> 2 H+ + NADH + 4-Imidazoleacetate  (cytosol)
   Genes: NZ_CP032707_1_1326563_1327969 or NZ_CP032707_1_1634255_1632834 or NZ_CP032707_1_2027295_2025856

14. 3alpha,7alpha-Dihydroxy-5beta-cholestan-26-al:NAD+ oxidoreductase (rxn03106_c0), EC 1.2.1.3, 1.1.1.70
   H2O + NAD + 3alpha,7alpha-Dihydroxy-5beta-cholestan-26-al <-> 2 H+ + NADH + 3alpha,7alpha-Dihydroxy-5beta-cholestanate  (cytosol)
   Genes: NZ_CP032707_1_1326563_1327969 or NZ_CP032707_1_1634255_1632834 or NZ_CP032707_1_2027295_2025856

15. 3,4-Dihydroxymandelaldehyde:NAD+ oxidoreductase (rxn03335_c0), EC 1.2.1.5
   H2O + NAD + 3,4-Dihydroxymandelaldehyde <-> 2 H+ + NADH + Dihydroxymandelic acid  (cytosol)
   Genes: NZ_CP032707_1_1326563_1327969 or NZ_CP032707_1_1634255_1632834 or NZ_CP032707_1_2027295_2025856

16. 3-Methoxy-4-hydroxyphenylglycolaldehyde:NAD+ oxidoreductase (rxn03343_c0), EC 1.2.1.5
   H2O + NAD + 3-Methoxy-4-hydroxyphenylglycolaldehyde <-> 2 H+ + NADH + Vanillylmandelic acid  (cytosol)
   Genes: NZ_CP032707_1_1326563_1327969 or NZ_CP032707_1_1634255_1632834 or NZ_CP032707_1_2027295_2025856

17. 5-Hydroxyindoleacetaldehyde:NAD+ oxidoreductase (rxn03354_c0), EC 1.2.1.3, 1.1.1.70
   H2O + NAD + 5-Hydroxyindoleacetaldehyde <-> 2 H+ + NADH + 5-Hydroxyindoleacetate  (cytosol)
   Genes: NZ_CP032707_1_1326563_1327969 or NZ_CP032707_1_1634255_1632834 or NZ_CP032707_1_2027295_2025856

18. N4-Acetylaminobutanal:NAD+ oxidoreductase (rxn03423_c0), EC 1.2.1.3, 1.1.1.70
   H2O + NAD + N4-Acetylaminobutanal <-> 2 H+ + NADH + 4-Acetamidobutanoate  (cytosol)
   Genes: NZ_CP032707_1_1326563_1327969 or NZ_CP032707_1_1634255_1632834 or NZ_CP032707_1_2027295_2025856

19. Chloroacetaldehyde:NAD+ oxidoreductase (rxn03598_c0), EC 1.2.1.3, 1.1.1.70
   H2O + NAD + 2-Chloroethanal <-> 2 H+ + NADH + Chloroacetic acid  (cytosol)
   Genes: NZ_CP032707_1_1326563_1327969 or NZ_CP032707_1_1634255_1632834 or NZ_CP032707_1_2027295_2025856

20. taurine:pyruvate aminotransferase (rxn03924_c0), EC 2.6.1.77
   Pyruvate + Taurine <-> L-Alanine + Sulfoacetaldehyde  (cytosol)

21. Aldehyde:NAD+ oxidoreductase (rxn04234_c0), EC 1.2.1.3, 1.1.1.70
   H2O + NAD + Perillaldehyde <-> 2 H+ + NADH + Perillic acid  (cytosol)
   Genes: NZ_CP032707_1_1326563_1327969 or NZ_CP032707_1_1634255_1632834 or NZ_CP032707_1_2027295_2025856

22. 1-octanal dehydrogenase (NAD+) (rxn09975_c0), EC 1.2.1.3, 1.1.1.70
   H2O + NAD + octanal <-> 2 H+ + NADH + octanoate  (cytosol)
   Genes: NZ_CP032707_1_1326563_1327969 or NZ_CP032707_1_1634255_1632834 or NZ_CP032707_1_2027295_2025856

23. fatty aldehyde dehydrogenase (rxn19124_c0), EC 1.2.1.3, 1.1.1.70
   H2O + NAD + 1-Octanal <-> 2 H+ + NADH + octanoate  (cytosol)
   Genes: NZ_CP032707_1_1326563_1327969 or NZ_CP032707_1_1634255_1632834 or NZ_CP032707_1_2027295_2025856

24. 3-Butyn-1-al:NAD+ oxidoreductase (rxn33160_c0), EC 1.2.1.3, 1.1.1.70
   H2O + NAD + 3-Butyn-1-al <-> 2 H+ + NADH + 3-Butynoate  (cytosol)
   Genes: NZ_CP032707_1_1326563_1327969 or NZ_CP032707_1_1634255_1632834 or NZ_CP032707_1_2027295_2025856